Starch and sucrose metabolism in Cryptobacterium curtum (strain ATCC 700683 / DSM 15641 / 12-3)
Subsystem of Path2Models BMID000000140575, a genome-scale metabolic model of Cryptobacterium curtum (strain ATCC 700683 / DSM 15641 / 12-3). It holds 7 reactions and 9 genes.
The model assigns no subsystems; reactions are grouped by the KEGG pathway of their KEGG reaction, so a group may be only a fragment of its pathway. Arrows are two-way because the pipeline did not curate directions.

1. alpha-D-Glucose 6-phosphate ketol-isomerase, EC 5.3.1.9
   beta-D-fructofuranose 6-phosphate(2-) <-> alpha-D-glucose 6-phosphate(2-)  (intracellular)
   Genes: Ccur_01170 or MetaCyc_GH4Z_118_MONOMER

2. alpha-D-Glucose 1-phosphate 1,6-phosphomutase, EC 5.4.2.10, 5.4.2.2, 5.4.2.5, 5.4.2.6, 5.4.2.8
   alpha-D-glucose 6-phosphate(2-) <-> alpha-D-glucose 1-phosphate(2-)  (intracellular)
   Genes: Ccur_07360

3. UTP:alpha-D-glucose-1-phosphate uridylyltransferase, EC 2.7.7.9
   H(+) + diphosphate(3-) + UDP-D-glucose(2-) <-> H(+) + UTP (3-) + alpha-D-glucose 1-phosphate(2-)  (intracellular)
   Genes: Ccur_05040 or MetaCyc_GH4Z_506_MONOMER

4. CTP:alpha-D-glucose-1-phosphate cytidylyltransferase, EC 2.7.7.33
   H(+) + diphosphate(3-) + CDP-D-glucose(2-) <-> H(+) + CTP(3-) + alpha-D-glucose 1-phosphate(2-)  (intracellular)
   Genes: Ccur_10400 or MetaCyc_GH4Z_1043_MONOMER

5. ATP:alpha-D-glucose 6-phosphotransferase, EC 2.7.1.1, 2.7.1.2
   H(+) + alpha-D-glucose 6-phosphate(2-) + ADP <-> ATP + alpha-D-glucose  (intracellular)
   Genes: Ccur_06730

6. alpha-D-Glucose 6-phosphate phosphohydrolase, EC 3.1.3.9
   H2O + alpha-D-glucose 6-phosphate(2-) <-> phosphate + alpha-D-glucose  (intracellular)
   Genes: Ccur_06730

7. 1,4-(1,3;1,4)-beta-D-Glucan 4-glucanohydrolase, EC 3.2.1.4, 3.2.1.91
   H2O + Cellulose <-> cellobiose + Cellulose  (intracellular)
   Genes: Ccur_05530